Cardiolipin Biosynthesis CL(10:0/12:0/18:1(11Z)/22:1(11Z)) (PW003868)

Organism: Saccharomyces cerevisiae S288C
Source: YMDB

Reactions of these enzymes among the pathway's metabolites:
1. CDP-DG(16:0/16:0) + Glycerol 3-phosphate => PGP(16:0/16:0) + hydron + Cytidine monophosphate; enzyme: CDP-diacylglycerol--glycerol-3-phosphate 3-phosphatidyltransferase (PGS1)
2. PGP(16:0/16:0) + water => phosphate + PG(16:0/16:0); enzyme: Phosphatidylglycerophosphatase GEP4, mitochondrial (GEP4)
3. PG(16:0/16:0) + CDP-DG(16:0/16:0) => Cytidine monophosphate + Hydrogen Ion + CL(10:0/12:0/18:1(11Z)/22:1(11Z)); enzyme: Cardiolipin synthase (CRD1)
4. CL(10:0/12:0/18:1(11Z)/22:1(11Z)) => 1-MLCL(0:0/16:0/16:0/16:0); enzyme: Cld1p (N1P9W4)
5. PA(10:0/12:0) + Hydrogen Ion + Cytidine triphosphate => Pyrophosphate + CDP-DG(10:0/12:0); enzyme: Phosphatidate cytidylyltransferase (CDS1), Phosphatidate cytidylyltransferase, mitochondrial (TAM41)
6. CDP-DG(10:0/12:0) + Glycerol 3-phosphate => PGP(16:0/16:0) + Hydrogen Ion + Cytidine monophosphate; enzyme: CDP-diacylglycerol--glycerol-3-phosphate 3-phosphatidyltransferase (PGS1)
7. 2-MLCL(16:0/16:0/16:0/0:0) => CL(10:0/12:0/18:1(11Z)/22:1(11Z)); enzyme: Taz1p (N1NWI7)

Proteins:
Probable 1-acyl-sn-glycerol-3-phosphate acyltransferase (SLC1, YDL052C, P33333); Glycerol-3-phosphate O-acyltransferase 1 (GPT1, YBL011W, P32784); Glycerol-3-phosphate O-acyltransferase 2 (GPT2, YKR067W, P36148); Lysophospholipid acyltransferase (ALE1, YOR175C, Q08548); CDP-diacylglycerol--glycerol-3-phosphate 3-phosphatidyltransferase (PGS1, YCL004W, P25578); Phosphatidate cytidylyltransferase (CDS1, YBR029C, P38221); Cardiolipin synthase (CRD1, YDL142C, Q07560); Lipase 5 (TGL5, YOR081C, Q12043); Lipase 4 (TGL4, YKR089C, P36165); Phosphatidylglycerophosphatase GEP4, mitochondrial (GEP4, YHR100C, P38812); Taz1p (N1NWI7); Cld1p (N1P9W4); Mitochondrial distribution and morphology protein 35 (MDM35, YKL053C-A, O60200); Mitochondrial distribution and morphology protein 10 (MDM10, YAL010C, P18409); Maintenance of mitochondrial morphology protein 1 (MMM1, YLL006W, P41800); Mitochondrial distribution and morphology protein 34 (MDM34, YGL219C, P53083); Phosphatidate cytidylyltransferase, mitochondrial (TAM41, YGR046W, P53230); Protein UPS1, mitochondrial (UPS1, YLR193C, Q05776); Lysophosphatidic acid:oleoyl-CoA acyltransferase 1 (LOA1, YPR139C, Q06508); Mitochondrial distribution and morphology protein 12 (MDM12, YOL009C, Q92328)

Metabolites:
Coenzyme A; Glycerol 3-phosphate; Pyrophosphate; LPA(16:0/0:0); Cytidine triphosphate; Palmityl-CoA; Dihydroxyacetone phosphate; Cytidine monophosphate; NADPH; NADP; hexadec-2-enoyl-CoA; palmitoyl-CoA; hydron; water; phosphate; PA(16:0/16:1(9Z)); CL(10:0/12:0/18:1(11Z)/22:1(11Z)); 1-MLCL(0:0/16:0/16:0/16:0); 2-MLCL(16:0/16:0/16:0/0:0); CDP-DG(10:0/12:0); CDP-DG(16:0/16:0); PA(10:0/12:0); PGP(16:0/16:0); PG(16:0/16:0); Glycerone phosphate